One subsystem of Path2Models BMID000000142764, a genome-scale metabolic model of Chlamydia trachomatis serovar E (strain E/11023): 7 reactions and 5 genes.
The model assigns no subsystems; reactions are grouped by the KEGG pathway of their KEGG reaction, so a group may be only a fragment of its pathway. Arrows are two-way because the pipeline did not curate directions.

1. ATP:dephospho-CoA 3'-phosphotransferase, EC 2.7.1.24
   H(+) + CoA + ADP <-> ATP + 3'-dephospho-CoA(2-)  (intracellular)
   Genes: E11023_02595 or MetaCyc_GJU4_522_MONOMER
   KEGG R00130

2. ATP:pantetheine-4'-phosphate adenylyltransferase, EC 2.7.7.3
   H(+) + ATP + D-pantetheine 4'-phosphate <-> diphosphate(3-) + 3'-dephospho-CoA(2-)  (intracellular)
   Genes: MetaCyc_GJU4_522_MONOMER
   KEGG R03035

3. (R)-4'-Phosphopantothenate:L-cysteine ligase, EC 6.3.2.5
   (R)-4'-phosphopantothenate + L-cysteine zwitterion + CTP(3-) <-> H(+) + diphosphate(3-) + CMP + N-[(R)-4-phosphonatopantothenoyl]-L-cysteinate  (intracellular)
   KEGG R04231

4. N-[(R)-4'-Phosphopantothenoyl]-L-cysteine carboxy-lyase, EC 4.1.1.36
   H(+) + N-[(R)-4-phosphonatopantothenoyl]-L-cysteinate <-> CO(2) + D-pantetheine 4'-phosphate  (intracellular)
   KEGG R03269

5. [Acyl-carrier-protein] 4'-pantetheine-phosphohydrolase, EC 3.1.4.14
   H2O + holo-[acyl-carrier protein] <-> apo-[acyl-carrier protein] + D-pantetheine 4'-phosphate  (intracellular)
   KEGG R01623

6. CoA:apo-[acyl-carrier-protein] pantetheinephosphotransferase, EC 2.7.8.-, 2.7.8.7
   CoA + apo-[acyl-carrier protein] <-> adenosine 3',5'-bisphosphate + holo-[acyl-carrier protein]  (intracellular)
   Genes: E11023_00520 or MetaCyc_GJU4_104_MONOMER
   KEGG R01625

7. L-Valine:2-oxoglutarate aminotransferase, EC 2.6.1.42, 2.6.1.6
   3-methyl-2-oxobutanoate + L-glutamate <-> L-valine zwitterion + 2-oxoglutarate  (intracellular)
   Genes: E11023_04090
   KEGG R01214

Genes: E11023_02595, MetaCyc_GJU4_522_MONOMER, E11023_00520, MetaCyc_GJU4_104_MONOMER, E11023_04090

Subsystem: Pantothenate and CoA biosynthesis